B_longum_NCC2705 (cumbof/muODE): tRNA charging
Organism: an organism or community that the file does not name
21 reactions and 19 genes.

1. L-Tyrosine:tRNA(Tyr) ligase (AMP-forming), EC 6.1.1.1
   ATP + L-Tyrosine + tRNA(Tyr) ⇌ H+ + AMP + PPi + L-Tyrosyl-tRNA(Tyr)  (cytosol)
   Genes: NC_004307_2_746

2. L-Alanine:tRNA(Ala) ligase (AMP-forming), EC 6.1.1.7
   ATP + L-Alanine + tRNA(Ala) ⇌ H+ + AMP + PPi + L-Alanyl-tRNA  (cytosol)
   Genes: NC_004307_2_569

3. L-Arginine:tRNA(Arg) ligase (AMP-forming), EC 6.1.1.19
   ATP + L-Arginine + tRNA(Arg) ⇌ H+ + AMP + PPi + L-Arginyl-tRNA  (cytosol)
   Genes: NC_004307_2_1528

4. L-Aspartate:tRNAAsn ligase (AMP-forming), EC 6.1.1.23
   ATP + L-Aspartate + tRNA(Asn) → H+ + AMP + PPi + Asp-tRNA(Asn)  (cytosol)
   Genes: NC_004307_2_19

5. L-Asparagine:tRNA(Asn) ligase (AMP-forming), EC 6.1.1.22
   ATP + L-Asparagine + tRNA(Asn) ⇌ H+ + AMP + PPi + Asn-tRNA(Asn)  (cytosol)

6. L-Cysteine:tRNA(Cys) ligase (AMP-forming), EC 6.1.1.16
   ATP + L-Cysteine + tRNA(Cys) ⇌ H+ + AMP + PPi + L-Cysteinyl-tRNA(Cys)  (cytosol)
   Genes: NC_004307_2_1024

7. L-Glutamine:tRNA(Gln) ligase (AMP-forming), EC 6.1.1.18
   ATP + L-Glutamine + tRNA(Gln) ⇌ H+ + AMP + PPi + Gln-tRNA(Gln)  (cytosol)

8. Glycine:tRNA(Gly) ligase (AMP-forming), EC 6.1.1.14
   ATP + Glycine + tRNA(Gly) → H+ + AMP + PPi + Glycyl-tRNA(Gly)  (cytosol)
   Genes: NC_004307_2_117

9. L-Histidine:tRNA(His) ligase (AMP-forming), EC 6.1.1.21
   ATP + L-Histidine + tRNA(His) ⇌ H+ + AMP + PPi + L-Histidyl-tRNA(His)  (cytosol)
   Genes: NC_004307_2_18

10. L-Isoleucine:tRNA(Ile) ligase (AMP-forming), EC 6.1.1.5
   ATP + L-Isoleucine + tRNA(Ile) → H+ + AMP + PPi + L-Isoleucyl-tRNA(Ile)  (cytosol)
   Genes: NC_004307_2_1122 or NC_004307_2_1795

11. L-Leucine:tRNA(Leu) ligase (AMP-forming), EC 6.1.1.4
   ATP + L-Leucine + tRNA(Leu) ⇌ H+ + AMP + PPi + L-Leucyl-tRNA  (cytosol)
   Genes: NC_004307_2_295

12. L-Methionine:tRNAMet ligase (AMP-forming), EC 6.1.1.10
   ATP + L-Methionine + tRNA(Met) ⇌ H+ + AMP + PPi + L-Methionyl-tRNA  (cytosol)
   Genes: NC_004307_2_1441

13. L-Phenylalanine:tRNA(Ala) ligase (AMP-forming), EC 6.1.1.20
   ATP + L-Phenylalanine + tRNA(Phe) ⇌ H+ + AMP + PPi + L-Phenylalanyl-tRNA(Phe)  (cytosol)
   Genes: NC_004307_2_762 and NC_004307_2_763

14. L-Proline:tRNA(Pro) ligase (AMP-forming), EC 6.1.1.15
   ATP + L-Proline + tRNA(Pro) ⇌ 2 H+ + AMP + PPi + L-Prolyl-tRNA(Pro)  (cytosol)
   Genes: NC_004307_2_1747

15. L-Serine:tRNA(Ser) ligase (AMP-forming), EC 6.1.1.11
   ATP + L-Serine + tRNA(Ser) ⇌ 2 H+ + AMP + PPi + L-Seryl-tRNA(Ser)  (cytosol)
   Genes: NC_004307_2_1656

16. L-Threonine:tRNA(Thr) ligase (AMP-forming), EC 6.1.1.3
   ATP + L-Threonine + tRNA(Thr) ⇌ 2 H+ + AMP + PPi + L-Threonyl-tRNA(Thr)  (cytosol)
   Genes: NC_004307_2_409

17. L-Tryptophan -tRNA(Trp) ligase (AMP-forming), EC 6.1.1.2
   ATP + L-Tryptophan + tRNA(Trp) → H+ + AMP + PPi + L-Tryptophanyl-tRNA(Trp)  (cytosol)
   Genes: NC_004307_2_1315

18. L-Valine:tRNAVal ligase (AMP-forming), EC 6.1.1.9
   ATP + L-Valine + tRNA(Val) ⇌ H+ + AMP + PPi + L-Valyl-tRNA(Val)  (cytosol)
   Genes: NC_004307_2_1122 or NC_004307_2_1795

19. L-Aspartate:tRNA(Asp) ligase (AMP-forming), EC 6.1.1.23
   ATP + L-Aspartate + tRNA(Asp) ⇌ H+ + AMP + PPi + L-Aspartyl-tRNA(Asp)  (cytosol)
   Genes: NC_004307_2_19

20. L-Glutamate:tRNA(Glu) ligase (AMP-forming), EC 6.1.1.17
   ATP + L-Glutamate + tRNA-Glu → H+ + AMP + PPi + L-Glutamyl-tRNA-Glu  (cytosol)
   Genes: NC_004307_2_1193

21. Lysyl-tRNA synthetase, EC 6.1.1.6
   ATP + L-Lysine + tRNA(Lys) ⇌ H+ + AMP + PPi + L-Lysine-tRNA (Lys)  (cytosol)
   Genes: NC_004307_2_1673